One subsystem of metaCycRxns (SysBioChalmers/RAVEN), a genome-scale metabolic model of an organism or community that the file does not name: 4 reactions.

1. N6,N6,N6-Trimethyl-L-lysine,2-oxoglutarate:oxygen oxidoreductase, EC 1.14.11.8
   2-Oxoglutarate + N6,N6,N6-Trimethyl-L-lysine + O2 -> 3-Hydroxy-N6,N6,N6-trimethyl-L-lysine + CO2 + Succinate

2. 5,10-Methylenetetrahydrofolate:glycine hydroxymethyltransferase
   3-Hydroxy-N6,N6,N6-trimethyl-L-lysine -> 4-Trimethylammoniobutanal + Glycine

3. 4-Trimethylammoniobutanal:NAD+ 1-oxidoreductase, EC 1.2.1.47
   4-Trimethylammoniobutanal + NAD + H2O -> gamma-butyrobetaine + NADH + 2 H+

4. 4-Trimethylammoniobutanoate,2-oxoglutarate:oxygen oxidoreductase, EC 1.14.11.1
   2-Oxoglutarate + gamma-butyrobetaine + O2 -> CO2 + Carnitine + Succinate

Subsystem: L-carnitine biosynthesis